One subsystem of Dino_base (Unsaif/metabolic_modelling_advancements), a genome-scale metabolic model of an organism or community that the file does not name: 4 reactions and 5 genes.
The model file names no subsystems; reactions are grouped by the subsystem or pathway that their identifiers have in BiGG, VMH, KEGG or MetaCyc, so a group may be only a fragment of its pathway.

- FAD + Glycerol 3-phosphate → Dihydroxyacetone phosphate + FADH2 in the cytosol. Glycerol-3-phosphate dehydrogenase (FAD) (EC 1.1.99.5), encoded by WP_012177308.1.
- Myo-Inositol + NAD+ → H+ + NADH + 2-Inosose in the cytosol. Inositol 2-dehydrogenase (EC 1.1.1.18), encoded by WP_012177937.1.
- Acetoacetate + Succinyl-CoA → Acetoacetyl-CoA + Succinate in the cytosol. 3-oxoacid CoA-transferase (Succinyl-CoA: acetoacetate) (EC 2.8.3.5), encoded by WP_012177806.1 or WP_012177808.1 or (WP_012177806.1 and WP_012177808.1).
- ATP + Phosphate + Pyruvate → AMP + H+ + Phosphoenolpyruvate + Diphosphate in the cytosol. Pyruvate,phosphate dikinase. (EC 2.7.9.1), encoded by WP_012179068.1.

Genes: WP_012177308.1, WP_012177937.1, WP_012177806.1, WP_012177808.1, WP_012179068.1

Subsystem: Central Metabolism